A KEGG organism pathway
Organism: Streptomyces huangiella (Prokaryotes > Bacteria > Actinomycetota > Streptomyces)
Derived from the reference map by orthology, which does not show that the pathway is active here.
Only part of this genome's gene assignments is listed here.

Reaction sequence 1 (genes listed for only part of it)
1. Pyruvate => (S)-2-Acetolactate. (S)-2-Acetolactate + CO2 <=> 2 Pyruvate (R00226, EC 2.2.1.6). Catalysed by acetolactate synthase I/II/III large subunit: ABVG11_11760; acetolactate synthase I/III small subunit: ilvN (ABVG11_11755).
2. (S)-2-Acetolactate <=> 3-Hydroxy-3-methyl-2-oxobutanoic acid (R05071, EC 1.1.1.86). Catalysed by ketol-acid reductoisomerase: ilvC (ABVG11_11750).
3. 3-Hydroxy-3-methyl-2-oxobutanoic acid => (R)-2,3-Dihydroxy-3-methylbutanoate. (R)-2,3-Dihydroxy-3-methylbutanoate + NADP+ <=> 3-Hydroxy-3-methyl-2-oxobutanoic acid + NADPH + H+ (R04440, EC 1.1.1.86). Catalysed by ketol-acid reductoisomerase: ilvC.
  Alternative to steps 2-3: (S)-2-Acetolactate => (R)-2,3-Dihydroxy-3-methylbutanoate. (R)-2,3-Dihydroxy-3-methylbutanoate + NADP+ <=> (S)-2-Acetolactate + NADPH + H+ (R04439, EC 1.1.1.86). Catalysed by ketol-acid reductoisomerase: ilvC.
4. (R)-2,3-Dihydroxy-3-methylbutanoate => 3-Methyl-2-oxobutanoic acid. (R)-2,3-Dihydroxy-3-methylbutanoate <=> 3-Methyl-2-oxobutanoic acid + H2O (R04441, EC 4.2.1.9). Catalysed by dihydroxy-acid dehydratase: ilvD (ABVG11_16905).
5. 3-Methyl-2-oxobutanoic acid <=> L-Valine. Reaction R01214.
6. New starting compound: 2-Oxobutanoate => (S)-2-Aceto-2-hydroxybutanoate. Pyruvate + 2-Oxobutanoate <=> (S)-2-Aceto-2-hydroxybutanoate + CO2 (R08648, EC 2.2.1.6). Catalysed by acetolactate synthase I/II/III large subunit: ABVG11_11760; acetolactate synthase I/III small subunit: ilvN.
7. (S)-2-Aceto-2-hydroxybutanoate <=> (R)-3-Hydroxy-3-methyl-2-oxopentanoate (R05069, EC 1.1.1.86). Catalysed by ketol-acid reductoisomerase: ilvC.
8. (R)-3-Hydroxy-3-methyl-2-oxopentanoate => (R)-2,3-Dihydroxy-3-methylpentanoate. (R)-2,3-Dihydroxy-3-methylpentanoate + NADP+ <=> (R)-3-Hydroxy-3-methyl-2-oxopentanoate + NADPH + H+ (R05068, EC 1.1.1.86). Catalysed by ketol-acid reductoisomerase: ilvC.
9. (R)-2,3-Dihydroxy-3-methylpentanoate => (S)-3-Methyl-2-oxopentanoic acid. (R)-2,3-Dihydroxy-3-methylpentanoate <=> (S)-3-Methyl-2-oxopentanoic acid + H2O (R05070, EC 4.2.1.9). Catalysed by dihydroxy-acid dehydratase: ilvD.
10. (S)-3-Methyl-2-oxopentanoic acid <=> L-Isoleucine. Reaction R02199.

Reaction sequence 2 (genes listed for only part of it)
1. L-Aspartate => 4-Phospho-L-aspartate. Reaction R00480.
2. 4-Phospho-L-aspartate => L-Aspartate 4-semialdehyde. Reaction R02291.
3. L-Aspartate 4-semialdehyde => (2S,4S)-4-Hydroxy-2,3,4,5-tetrahydrodipicolinate. Reaction R10147.
4. (2S,4S)-4-Hydroxy-2,3,4,5-tetrahydrodipicolinate => 2,3,4,5-Tetrahydrodipicolinate. 2,3,4,5-Tetrahydrodipicolinate + NAD+ + H2O <=> (2S,4S)-4-Hydroxy-2,3,4,5-tetrahydrodipicolinate + NADH + H+ (R04198, EC 1.17.1.8). Catalysed by 4-hydroxy-tetrahydrodipicolinate reductase: dapB (ABVG11_10890). Alternatively: 2,3,4,5-Tetrahydrodipicolinate + NADP+ + H2O <=> (2S,4S)-4-Hydroxy-2,3,4,5-tetrahydrodipicolinate + NADPH + H+ (R04199, EC 1.17.1.8). Catalysed by 4-hydroxy-tetrahydrodipicolinate reductase: dapB.
5. 2,3,4,5-Tetrahydrodipicolinate => N-Succinyl-2-L-amino-6-oxoheptanedioate. Succinyl-CoA + 2,3,4,5-Tetrahydrodipicolinate + H2O <=> CoA + N-Succinyl-2-L-amino-6-oxoheptanedioate (R04365, EC 2.3.1.117). Catalysed by 2,3,4,5-tetrahydropyridine-2,6-dicarboxylate N-succinyltransferase: dapD (ABVG11_28550).
6. N-Succinyl-2-L-amino-6-oxoheptanedioate => N-Succinyl-LL-2,6-diaminoheptanedioate. Reaction R04475.
7. N-Succinyl-LL-2,6-diaminoheptanedioate => LL-2,6-Diaminoheptanedioate. N-Succinyl-LL-2,6-diaminoheptanedioate + H2O <=> Succinate + LL-2,6-Diaminoheptanedioate (R02734, EC 3.5.1.18). Catalysed by succinyl-diaminopimelate desuccinylase: dapE (ABVG11_13605).
8. LL-2,6-Diaminoheptanedioate <=> meso-2,6-Diaminoheptanedioate (R02735, EC 5.1.1.7). Catalysed by diaminopimelate epimerase: dapF (ABVG11_10635).
9. meso-2,6-Diaminoheptanedioate => L-Lysine. meso-2,6-Diaminoheptanedioate <=> L-Lysine + CO2 (R00451, EC 4.1.1.20). Catalysed by diaminopimelate decarboxylase: lysA (ABVG11_12585), ABVG11_22830.

Reaction sequence 3 (genes listed for only part of it)
1. Glycerone phosphate <=> D-Glyceraldehyde 3-phosphate. D-Glyceraldehyde 3-phosphate <=> Glycerone phosphate (R01015, EC 5.3.1.1). Catalysed by triosephosphate isomerase (TIM): tpiA (ABVG11_28410).
2. D-Glyceraldehyde 3-phosphate <=> 3-Phospho-D-glyceroyl phosphate. D-Glyceraldehyde 3-phosphate + Orthophosphate + NAD+ <=> 3-Phospho-D-glyceroyl phosphate + NADH + H+ (R01061, EC 1.2.1.12). Catalysed by glyceraldehyde 3-phosphate dehydrogenase (phosphorylating): gap (ABVG11_36115).
3. 3-Phospho-D-glyceroyl phosphate <=> 3-Phospho-D-glycerate. Reaction R01512.
4. 3-Phospho-D-glycerate <=> 2-Phospho-D-glycerate. Reaction R01518.
5. 2-Phospho-D-glycerate <=> Phosphoenolpyruvate. 2-Phospho-D-glycerate <=> Phosphoenolpyruvate + H2O (R00658, EC 4.2.1.11). Catalysed by enolase 1/2/3: eno (ABVG11_22730).
6. Phosphoenolpyruvate => Pyruvate. ATP + Pyruvate <=> ADP + Phosphoenolpyruvate (R00200, EC 2.7.1.40). Catalysed by pyruvate kinase: pyk (ABVG11_12235), pyk (ABVG11_28140).

Reaction sequence 4 (genes listed for only part of it)
1. 3-Phospho-D-glycerate <=> 3-Phosphonooxypyruvate. Reaction R01513.
2. 3-Phosphonooxypyruvate <=> O-Phospho-L-serine. O-Phospho-L-serine + 2-Oxoglutarate <=> 3-Phosphonooxypyruvate + L-Glutamate (R04173, EC 2.6.1.52). Catalysed by phosphoserine aminotransferase: serC (ABVG11_21580).
3. O-Phospho-L-serine => L-Serine. O-Phospho-L-serine + H2O <=> L-Serine + Orthophosphate (R00582, EC 3.1.3.3). Catalysed by phosphoserine phosphatase: serB (ABVG11_28985).

Reaction sequence 5 (genes listed for only part of it)
1. Chorismate <=> Prephenate (R01715, EC 5.4.99.5). Catalysed by chorismate mutase: aroH (ABVG11_29230).
2. Prephenate => Phenylpyruvate. Prephenate <=> Phenylpyruvate + H2O + CO2 (R01373, EC 4.2.1.51). Catalysed by prephenate dehydratase: pheA (ABVG11_19130).
3. Phenylpyruvate => L-Phenylalanine. Reaction R00694.

Reaction sequence 6 (genes listed for only part of it)
1. L-Glutamate => L-Glutamyl 5-phosphate. ATP + L-Glutamate <=> ADP + L-Glutamyl 5-phosphate (R00239, EC 2.7.2.11). Catalysed by glutamate 5-kinase: proB (ABVG11_25145).
2. L-Glutamyl 5-phosphate => L-Glutamate 5-semialdehyde. Reaction R03313.
3. L-Glutamate 5-semialdehyde => (S)-1-Pyrroline-5-carboxylate. L-Glutamate 5-semialdehyde <=> (S)-1-Pyrroline-5-carboxylate + H2O (R03314). Non-enzymatic.
4. (S)-1-Pyrroline-5-carboxylate => L-Proline. L-Proline + NADP+ <=> (S)-1-Pyrroline-5-carboxylate + NADPH + H+ (R01251, EC 1.5.1.2). Catalysed by pyrroline-5-carboxylate reductase: proC (ABVG11_16875).

Reaction sequence 7 (genes listed for only part of it)
1. Carbamoyl phosphate + L-Ornithine => L-Citrulline. Carbamoyl phosphate + L-Ornithine <=> Orthophosphate + L-Citrulline (R01398, EC 2.1.3.3). Catalysed by ornithine carbamoyltransferase: argF (ABVG11_10140).
2. L-Citrulline + L-Aspartate => N-(L-Arginino)succinate. Reaction R01954.
3. N-(L-Arginino)succinate => L-Arginine + Fumarate. N-(L-Arginino)succinate <=> Fumarate + L-Arginine (R01086, EC 4.3.2.1). Catalysed by argininosuccinate lyase: argH (ABVG11_07785).

Further reactions
  L-Homoserine => O-Phospho-L-homoserine. ATP + L-Homoserine <=> ADP + O-Phospho-L-homoserine (R01771, EC 2.7.1.39). Catalysed by homoserine kinase: thrB (ABVG11_12570).
  L-Homocysteine => L-Methionine. 5-Methyltetrahydrofolate + L-Homocysteine <=> Tetrahydrofolate + L-Methionine (R00946, EC 2.1.1.13). Catalysed by 5-methyltetrahydrofolate--homocysteine methyltransferase: metH (ABVG11_30050).
  L-Homocysteine => L-Methionine. 5-Methyltetrahydropteroyltri-L-glutamate + L-Homocysteine <=> Tetrahydropteroyltri-L-glutamate + L-Methionine (R04405, EC 2.1.1.14). Catalysed by 5-methyltetrahydropteroyltriglutamate--homocysteine methyltransferase: metE (ABVG11_30665).
  N-Acetyl-L-glutamate => N-Acetyl-L-glutamate 5-phosphate. ATP + N-Acetyl-L-glutamate <=> ADP + N-Acetyl-L-glutamate 5-phosphate (R02649, EC 2.7.2.8). Catalysed by acetylglutamate kinase: argB (ABVG11_07835).
  N-Acetyl-L-glutamate 5-phosphate => N-Acetyl-L-glutamate 5-semialdehyde. N-Acetyl-L-glutamate 5-semialdehyde + Orthophosphate + NADP+ <=> N-Acetyl-L-glutamate 5-phosphate + NADPH + H+ (R03443, EC 1.2.1.38). Catalysed by N-acetyl-gamma-glutamyl-phosphate reductase: argC (ABVG11_07845).
  2-Dehydro-3-deoxy-D-arabino-heptonate 7-phosphate => 3-Dehydroquinate. 2-Dehydro-3-deoxy-D-arabino-heptonate 7-phosphate <=> 3-Dehydroquinate + Orthophosphate (R03083, EC 4.2.3.4). Catalysed by 3-dehydroquinate synthase: aroB (ABVG11_07380).
  3-Dehydroquinate => 3-Dehydroshikimate. 3-Dehydroquinate <=> 3-Dehydroshikimate + H2O (R03084, EC 4.2.1.10). Catalysed by 3-dehydroquinate dehydratase II: aroQ (ABVG11_03880).
  Shikimate 3-phosphate => 5-O-(1-Carboxyvinyl)-3-phosphoshikimate. Phosphoenolpyruvate + Shikimate 3-phosphate <=> Orthophosphate + 5-O-(1-Carboxyvinyl)-3-phosphoshikimate (R03460, EC 2.5.1.19). Catalysed by 3-phosphoshikimate 1-carboxyvinyltransferase: aroA (ABVG11_13215).
  5-O-(1-Carboxyvinyl)-3-phosphoshikimate => Chorismate. 5-O-(1-Carboxyvinyl)-3-phosphoshikimate <=> Chorismate + Orthophosphate (R01714, EC 4.2.3.5). Catalysed by chorismate synthase: aroC (ABVG11_07390).
  L-Methionine => S-Adenosyl-L-methionine. Orthophosphate + Diphosphate + S-Adenosyl-L-methionine <=> ATP + L-Methionine + H2O (R00177, EC 2.5.1.6). Catalysed by S-adenosylmethionine synthetase: metK (ABVG11_07290).
  Indoleglycerol phosphate => L-Tryptophan. L-Serine + Indoleglycerol phosphate <=> L-Tryptophan + D-Glyceraldehyde 3-phosphate + H2O (R02722, EC 4.2.1.20). Catalysed by tryptophan synthase alpha chain: trpA (ABVG11_28050), trpA (ABVG11_31405).
  D-Erythrose 4-phosphate + D-Fructose 6-phosphate <=> Sedoheptulose 7-phosphate + D-Glyceraldehyde 3-phosphate. Sedoheptulose 7-phosphate + D-Glyceraldehyde 3-phosphate <=> D-Erythrose 4-phosphate + D-Fructose 6-phosphate (R08575, EC 2.2.1.2). Catalysed by transaldolase: tal (ABVG11_28450).
  D-Ribulose 5-phosphate <=> D-Ribose 5-phosphate. D-Ribose 5-phosphate <=> D-Ribulose 5-phosphate (R01056, EC 5.3.1.6). Catalysed by ribose 5-phosphate isomerase B: ABVG11_24970.
  D-Fructose 6-phosphate <=> D-Fructose 1,6-bisphosphate. ATP + D-Fructose 6-phosphate <=> ADP + D-Fructose 1,6-bisphosphate (R00756, EC 2.7.1.11). Catalysed by ATP-dependent phosphofructokinase / diphosphate-dependent phosphofructokinase: ABVG11_12220.
  (R)-2-Methylmalate => 2-Methylmaleate. (R)-2-Methylmalate <=> 2-Methylmaleate + H2O (R03896, EC 4.2.1.35). Catalysed by 3-isopropylmalate/(R)-2-methylmalate dehydratase large subunit: leuC (ABVG11_11575); 3-isopropylmalate/(R)-2-methylmalate dehydratase small subunit: leuD (ABVG11_11570).
  2-Methylmaleate => D-erythro-3-Methylmalate. 2-Methylmaleate + H2O <=> D-erythro-3-Methylmalate (R03898, EC 4.2.1.35). Catalysed by 3-isopropylmalate/(R)-2-methylmalate dehydratase large subunit: leuC; 3-isopropylmalate/(R)-2-methylmalate dehydratase small subunit: leuD.
  Isocitrate => 2-Oxoglutarate. Isocitrate + NADP+ <=> 2-Oxoglutarate + CO2 + NADPH + H+ (R00267, EC 1.1.1.42). Catalysed by isocitrate dehydrogenase: ABVG11_07890.
  L-Arogenate => L-Phenylalanine. L-Arogenate <=> L-Phenylalanine + H2O + CO2 (R00691, EC 4.2.1.51). Catalysed by prephenate dehydratase: pheA.
  5-Phospho-alpha-D-ribose 1-diphosphate => 1-(5-Phospho-D-ribosyl)-ATP. 1-(5-Phospho-D-ribosyl)-ATP + Diphosphate <=> ATP + 5-Phospho-alpha-D-ribose 1-diphosphate (R01071, EC 2.4.2.17). Catalysed by ATP phosphoribosyltransferase: hisG (ABVG11_07155).
  Phosphoribosyl-AMP => 5-(5-Phospho-D-ribosylaminoformimino)-1-(5-phosphoribosyl)-imidazole-4-carboxamide. Phosphoribosyl-AMP + H2O <=> 5-(5-Phospho-D-ribosylaminoformimino)-1-(5-phosphoribosyl)-imidazole-4-carboxamide (R04037, EC 3.5.4.19). Catalysed by phosphoribosyl-AMP cyclohydrolase: hisI (ABVG11_28015).
  N-(5'-Phospho-D-1'-ribulosylformimino)-5-amino-1-(5''-phospho-D-ribosyl)-4-imidazolecarboxamide => D-erythro-1-(Imidazol-4-yl)glycerol 3-phosphate. N-(5'-Phospho-D-1'-ribulosylformimino)-5-amino-1-(5''-phospho-D-ribosyl)-4-imidazolecarboxamide + L-Glutamine <=> D-erythro-1-(Imidazol-4-yl)glycerol 3-phosphate + 1-(5'-Phosphoribosyl)-5-amino-4-imidazolecarboxamide + L-Glutamate (R04558, EC 4.3.2.10). Catalysed by imidazole glycerol-phosphate synthase subunit HisF: hisF (ABVG11_27980); imidazole glycerol-phosphate synthase subunit HisH: hisH (ABVG11_27965).
  L-Histidinol phosphate => L-Histidinol. L-Histidinol phosphate + H2O <=> L-Histidinol + Orthophosphate (R03013, EC 3.1.3.15). Catalysed by histidinol-phosphatase: hisN (ABVG11_13235).
  3-Methyl-2-oxobutanoic acid => alpha-Isopropylmalate. alpha-Isopropylmalate + CoA <=> Acetyl-CoA + 3-Methyl-2-oxobutanoic acid + H2O (R01213, EC 2.3.3.13). Catalysed by 2-isopropylmalate synthase: cimA (ABVG11_11690), leuA (ABVG11_25420).
  alpha-Isopropylmalate => (2R,3S)-3-Isopropylmalate. (2R,3S)-3-Isopropylmalate <=> alpha-Isopropylmalate (R10170, EC 4.2.1.33). Catalysed by 3-isopropylmalate/(R)-2-methylmalate dehydratase large subunit: leuC; 3-isopropylmalate/(R)-2-methylmalate dehydratase small subunit: leuD.
  L-Aspartate => L-Asparagine. ATP + L-Aspartate + L-Glutamine + H2O <=> AMP + Diphosphate + L-Asparagine + L-Glutamate (R00578, EC 6.3.5.4). Catalysed by asparagine synthase (glutamine-hydrolysing): asnB (ABVG11_18160), asnB (ABVG11_30510).
  L-Glutamate => L-Glutamine. ATP + L-Glutamate + Ammonia <=> ADP + Orthophosphate + L-Glutamine (R00253, EC 6.3.1.2). Catalysed by glutamine synthetase: ABVG11_34570.
  L-Glutamine => L-Glutamate. 2 L-Glutamate + NADP+ <=> L-Glutamine + 2-Oxoglutarate + NADPH + H+ (R00114, EC 1.4.1.13). Catalysed by glutamate synthase (NADPH) large chain: gltB (ABVG11_28070).
  Glycine <=> L-Serine. 5,10-Methylenetetrahydrofolate + Glycine + H2O <=> Tetrahydrofolate + L-Serine (R00945, EC 2.1.2.1). Catalysed by glycine hydroxymethyltransferase: ABVG11_00980.
  2-Oxoglutarate <=> L-Glutamate. L-Alanine + 2-Oxoglutarate <=> Pyruvate + L-Glutamate (R00258, EC 2.6.1.2). Catalysed by alanine-synthesizing transaminase: ABVG11_14265.
  (S)-1-Pyrroline-5-carboxylate => L-Proline. L-Proline + NAD+ <=> (S)-1-Pyrroline-5-carboxylate + NADH + H+ (R01248, EC 1.5.1.2). Catalysed by pyrroline-5-carboxylate reductase: proC.
  L-Histidinol => L-Histidine. L-Histidinol + 2 NAD+ + H2O <=> L-Histidine + 2 NADH + 2 H+ (R01158, EC 1.1.1.23). Catalysed by histidinol dehydrogenase: hisD (ABVG11_27945).

Name of this pathway: Biosynthesis of amino acids - Streptomyces huangiella
KEGG pathway shug01230
Class: Pathway map

This map presents a modular architecture of the biosynthesis pathways of twenty amino acids, which may be viewed as consisting of the core part and its extensions. The core part is the KEGG module for conversion of three-carbon compounds from glyceraldehyde-3P to pyruvate, together with the pathways around serine and glycine. This KEGG module is the most conserved one in the KEGG MODULE database and is found in almost all the completely sequenced genomes. The extensions are the pathways containing the reaction modules RM001, RM033, RM032, and RM002 for biosynthesis of branched-chain amino acids (left) and basic amino acids (bottom), and the pathways for biosynthesis of histidine and aromatic amino acids (top right). It is interesting to note that the so-called essential amino acids that cannot be synthesized in human and other organisms generally appear in these extensions. Furthermore, the bottom extension of basic amino acids appears to be most divergent containing multiple pathways for lysine biosynthesis and multiple gene sets for arginine biosynthesis.

Modules complete in this genome
  Valine/isoleucine biosynthesis, pyruvate => valine / 2-oxobutanoate => isoleucine (M00019)
  Histidine biosynthesis, PRPP => histidine (M00026)
  Ectoine biosynthesis, aspartate => ectoine (M00033)
  Citrate cycle, first carbon oxidation, oxaloacetate => 2-oxoglutarate (M00010)
  Glycolysis, core module involving three-carbon compounds (M00002)
  Pentose phosphate pathway, non-oxidative phase, fructose-6P => ribose-5P (M00007)
  Lysine biosynthesis, succinyl-DAP pathway, aspartate => lysine (M00016)
  Isoleucine biosynthesis, threonine => 2-oxobutanoate => isoleucine (M00570)
  Leucine biosynthesis, 2-oxoisovalerate => 2-oxoisocaproate (M00432)
